Glycolysis / Gluconeogenesis in Ligilactobacillus ruminis
Subsystem of Lactobacillus ruminis strain UBA626 (Tjmoutinho/Lactobacillus), a genome-scale metabolic model of Ligilactobacillus ruminis. It holds 19 reactions and 24 genes.
The model file names no subsystems; reactions are grouped by the subsystem or pathway that their identifiers have in BiGG, VMH, KEGG or MetaCyc, so a group may be only a fragment of its pathway.

reaction | equation | compartment | EC | gene rule | PMID
rxn00247_c: ATP:oxaloacetate carboxy-lyase (transphosphorylating;phosphoenolpyruvate-forming) | ATP + Oxaloacetate → ADP + CO2 + Phosphoenolpyruvate | cytosol | 4.1.1.49 | 1623_._17_._peg_._8 | -
rxn00519_c: ITP:oxaloacetate carboxy-lyase (adding ITP; phosphoenolpyruvate-forming) | Oxaloacetate + ITP ⇌ CO2 + Phosphoenolpyruvate + IDP | cytosol | 4.1.1.32 | 1623_._17_._peg_._410 | -
rxn00148_c: ATP:pyruvate 2-O-phosphotransferase | ATP + Pyruvate ⇌ ADP + Phosphoenolpyruvate + H+ | cytosol | 2.7.1.40 | 1623_._17_._peg_._1297 | -
rxn00459_c: 2-phospho-D-glycerate hydro-lyase (phosphoenolpyruvate-forming) | 2-Phospho-D-glycerate ⇌ H2O + Phosphoenolpyruvate | cytosol | 4.2.1.11 | 1623_._17_._peg_._207 | -
rxn03482_c: Salicin 6-phosphate glucohydrolase | H2O + Salicin-6P → beta-D-Glucose 6-phosphate + Saligenin | cytosol | 3.2.1.86 | (1623_._17_._peg_._613 or 1623_._17_._peg_._783 or 1623_._17_._peg_._784 or 1623_._17_._peg_._87) or (1623_._17_._peg_._613 or 1623_._17_._peg_._783 or 1623_._17_._peg_._784 or 1623_._17_._peg_._87) | -
rxn02380_c: beta-D-Glucose 6-phosphate ketol-isomerase | beta-D-Glucose 6-phosphate ⇌ D-fructose-6-phosphate | cytosol | 5.3.1.9 | 1623_._17_._peg_._384 | -
rxn01169_c: ATP:beta-D-glucose 6-phosphotransferase | ATP + beta-D-Glucose ⇌ ADP + H+ + beta-D-Glucose 6-phosphate | cytosol | 2.7.1.1, 2.7.1.2 | 1623_._17_._peg_._398 | -
rxn01977_c: alpha-D-Glucose 6-phosphate ketol-isomerase | D-glucose-6-phosphate ⇌ beta-D-Glucose 6-phosphate | cytosol | 5.1.3.15, 5.3.1.9 | 1623_._17_._peg_._384 | -
rxn00781_c: D-Glyceraldehyde-3-phosphate:NAD+ oxidoreductase(phosphorylating) | NAD + Phosphate + Glyceraldehyde3-phosphate ⇌ NADH + H+ + 1,3-Bisphospho-D-glycerate | cytosol | 1.2.1.12, 1.2.1.59 | 1623_._17_._peg_._204 | -
rxn01100_c: ATP:3-phospho-D-glycerate 1-phosphotransferase | ATP + 3-Phosphoglycerate ⇌ ADP + 1,3-Bisphospho-D-glycerate | cytosol | 2.7.2.3 | 1623_._17_._peg_._205 | -
rxn01216_c: 3-phospho-D-glycerate 1,2-phosphomutase | H+ + 1,3-Bisphospho-D-glycerate ⇌ DPG | cytosol | 5.4.2.1, 5.4.2.4 | 1623_._17_._peg_._190 | -
rxn00305_c: GTP:oxaloacetate carboxy-lyase (adding GTP;phosphoenolpyruvate-forming) | Oxaloacetate + GTP → CO2 + GDP + Phosphoenolpyruvate | cytosol | 4.1.1.32 | 1623_._17_._peg_._410 | -
rxn00499_c: (S)-Lactate:NAD+ oxidoreductase | NAD + L-Lactate ⇌ NADH + Pyruvate + H+ | cytosol | 1.1.1.27 | 1623_._17_._peg_._1231 or 1623_._17_._peg_._1231 | -
rxn00747_c: D-glyceraldehyde-3-phosphate aldose-ketose-isomerase | Glyceraldehyde3-phosphate ⇌ Glycerone-phosphate | cytosol | 5.3.1.1 | 1623_._17_._peg_._206 | -
rxn03481_c: Arbutin 6-phosphate glucohydrolase | H2O + Arbutin-6P → Quinol + beta-D-Glucose 6-phosphate | cytosol | 3.2.1.86 | (1623_._17_._peg_._613 or 1623_._17_._peg_._783 or 1623_._17_._peg_._784 or 1623_._17_._peg_._87) or (1623_._17_._peg_._613 or 1623_._17_._peg_._783 or 1623_._17_._peg_._784 or 1623_._17_._peg_._87) | -
rxn01106_c: 2-Phospho-D-glycerate 2,3-phosphomutase | 2-Phospho-D-glycerate ⇌ 3-Phosphoglycerate | cytosol | 5.4.2.1, 5.4.2.11, 5.4.2.12 | 1623_._17_._peg_._122 or 1623_._17_._peg_._1461 or 1623_._17_._peg_._1611 or 1623_._17_._peg_._768 or 1623_._17_._peg_._803 | -
rxn00543_c: Ethanol:NAD+ oxidoreductase | NAD + Ethanol ⇌ NADH + H+ + Acetaldehyde | cytosol | 1.1.1.1, 1.1.1.71 | (1623_._17_._peg_._656 or 1623_._17_._peg_._690) or (1623_._17_._peg_._656 or 1623_._17_._peg_._690) | -
rxn00704_c: alpha-D-Glucose 1-phosphate 1,6-phosphomutase | Glucose-1-phosphate ⇌ D-glucose-6-phosphate | cytosol | 5.4.2.2, 5.4.2.5 | 1623_._17_._peg_._1736 | -
rxn01171_c: D-glucose 1-epimerase | D-Glucose ⇌ beta-D-Glucose | cytosol | 5.1.3.3 | 1623_._17_._peg_._972 | -